Pseudomonas_aeruginosa_PAO1_SEED_model (cdanielmachado/carveme_paper): Anthocyanin biosynthesis
Organism: Pseudomonas aeruginosa PAO1
6 reactions and 1 gene.
The model file names no subsystems; reactions are grouped by the subsystem or pathway that their identifiers have in BiGG, VMH, KEGG or MetaCyc, so a group may be only a fragment of its pathway.

- 4-Coumaroyl-CoA + Pelargonin <=> CoA + Pelargonidin 3-O-beta-D-glucoside 5-O-(6-coumaroyl-beta-D-glucoside) in the cytosol_0. hydroxycinnamoyl CoA anthocyanidin 3 5 diglucoside 5 O glucoside 6 O hydroxycinnamoyltransferase (EC 2.3.1.153), encoded by glmU.
- Caffeoyl-CoA + Cyanin <=> CoA + Cyanidin 3-glucoside 5-caffeoylglucoside in the cytosol_0. hydroxycinnamoyl CoA anthocyanidin 3 5 diglucoside 5 O glucoside 6 O hydroxycinnamoyltransferase (EC 2.3.1.153), encoded by glmU.
- Caffeoyl-CoA + Delphin <=> CoA + Delphinidin 3-glucoside 5-caffoyl-glucoside in the cytosol_0. hydroxycinnamoyl CoA anthocyanidin 3 5 diglucoside 5 O glucoside 6 O hydroxycinnamoyltransferase (EC 2.3.1.153), encoded by glmU.
- 4-Coumaroyl-CoA + Delphin <=> CoA + Delphinidin 3-O-beta-D-glucoside 5-O-(6-coumaroyl-beta-D-glucoside) in the cytosol_0. hydroxycinnamoyl CoA anthocyanidin 3 5 diglucoside 5 O glucoside 6 O hydroxycinnamoyltransferase (EC 2.3.1.153), encoded by glmU.
- Caffeoyl-CoA + Pelargonin <=> CoA + Pelargonidin 3-glucoside 5-caffeoylglucoside in the cytosol_0. hydroxycinnamoyl CoA anthocyanidin 3 5 diglucoside 5 O glucoside 6 O hydroxycinnamoyltransferase (EC 2.3.1.153), encoded by glmU.
- 4-Coumaroyl-CoA + Cyanin <=> CoA + Cyanidin 3-O-beta-D-glucoside 5-O-(6-coumaroyl-beta-D-glucoside) in the cytosol_0. hydroxycinnamoyl CoA anthocyanidin 3 5 diglucoside 5 O glucoside 6 O hydroxycinnamoyltransferase (EC 2.3.1.153), encoded by glmU.